Reactions with no subsystem in Komagataella phaffii GS115 (part 8 of 128)
Subsystem of pcSecPichia (edkerk/pcSecYeastSpecies), a genome-scale metabolic model of Komagataella phaffii GS115. It holds 18061 reactions and 849 genes.

1322. r_PAS_chr1-1_0063_peptide_translation
   2734 H2O + 1367 ATP + 1367 GTP + 30 L-Tyrosyl-tRNA(Tyr) + 26 L-Alanyl-tRNA(Ala) + 23 L-Arginyl-tRNA(Arg) + 47 L-Asparaginyl-tRNA(Asn) + 8 L-Cysteinyl-tRNA(Cys) + 30 L-Glutaminyl-tRNA(Gln) + 40 Glycyl-tRNA(Gly) + 19 L-Histidyl-tRNA(His) + 38 L-Isoleucyl-tRNA(Ile) + 65 L-Leucyl-tRNA(Leu) + 44 L-Lysine-tRNA (Lys) + 17 L-Methionyl-tRNA (Met) + 41 L-Phenylalanyl-tRNA(Phe) + 25 L-Prolyl-tRNA(Pro) + 69 L-Seryl-tRNA(Ser) + 25 L-Threonyl-tRNA(Thr) + 10 L-Tryptophanyl-tRNA(Trp) + 38 L-Valyl-tRNA(Val) + 45 L-Aspartyl-tRNA(Asp) + 43 L-Glutamyl-tRNA(Glu) → 2734 H+ + 2734 Phosphate + 1367 ADP + 1367 GDP + 30 tRNA(Tyr) + 26 tRNA(Ala) + 23 tRNA(Arg) + 47 tRNA(Asn) + 8 tRNA(Cys) + 30 tRNA(Gln) + 40 tRNA(Gly) + 19 tRNA(His) + 38 tRNA(Ile) + 65 tRNA(Leu) + 44 tRNA(Lys) + 17 tRNA(Met) + 41 tRNA(Phe) + 25 tRNA(Pro) + 69 tRNA(Ser) + 25 tRNA(Thr) + 10 tRNA(Trp) + 38 tRNA(Val) + 45 tRNA(Asp) + 43 tRNA (Glu) + PAS_chr1-1_0063_peptide  (cytoplasm)

1323. PAS_chr1-1_0063_Post_translation_PSTA_sec_RAC_complex
   PAS_chr1-1_0063_peptide → PAS_chr1-1_0063_translocate_1  (cytoplasm)

1324. PAS_chr1-1_0063_Post_translation_PSTA_sec_Ssa1_Ydj1_Snl1_complex
   H2O + ATP + PAS_chr1-1_0063_translocate_1 → H+ + Phosphate + ADP + PAS_chr1-1_0063_translocate_2  (cytoplasm)

1325. PAS_chr1-1_0063_Post_translation_PSTA_sec_SEC61SEC63C_complex
   PAS_chr1-1_0063_translocate_2 → PAS_chr1-1_0063_translocate_3  (cytoplasm)

1326. r_PAS_chr1-1_0067_peptide_translation
   2126 H2O + 1063 ATP + 1063 GTP + 18 L-Tyrosyl-tRNA(Tyr) + 35 L-Alanyl-tRNA(Ala) + 21 L-Arginyl-tRNA(Arg) + 26 L-Asparaginyl-tRNA(Asn) + 5 L-Cysteinyl-tRNA(Cys) + 23 L-Glutaminyl-tRNA(Gln) + 32 Glycyl-tRNA(Gly) + 11 L-Histidyl-tRNA(His) + 31 L-Isoleucyl-tRNA(Ile) + 59 L-Leucyl-tRNA(Leu) + 35 L-Lysine-tRNA (Lys) + 6 L-Methionyl-tRNA (Met) + 17 L-Phenylalanyl-tRNA(Phe) + 22 L-Prolyl-tRNA(Pro) + 44 L-Seryl-tRNA(Ser) + 27 L-Threonyl-tRNA(Thr) + 4 L-Tryptophanyl-tRNA(Trp) + 45 L-Valyl-tRNA(Val) + 39 L-Aspartyl-tRNA(Asp) + 31 L-Glutamyl-tRNA(Glu) → 2126 H+ + 2126 Phosphate + 1063 ADP + 1063 GDP + 18 tRNA(Tyr) + 35 tRNA(Ala) + 21 tRNA(Arg) + 26 tRNA(Asn) + 5 tRNA(Cys) + 23 tRNA(Gln) + 32 tRNA(Gly) + 11 tRNA(His) + 31 tRNA(Ile) + 59 tRNA(Leu) + 35 tRNA(Lys) + 6 tRNA(Met) + 17 tRNA(Phe) + 22 tRNA(Pro) + 44 tRNA(Ser) + 27 tRNA(Thr) + 4 tRNA(Trp) + 45 tRNA(Val) + 39 tRNA(Asp) + 31 tRNA (Glu) + PAS_chr1-1_0067_peptide  (cytoplasm)

1327. PAS_chr1-1_0067 folding into c (PAS_chr1-1_0067_folding_c)
   PAS_chr1-1_0067_peptide → PAS_chr1-1_0067_folding  (cytoplasm)

1328. ACGAMPM_no_1_fwd_complex_formation
   PAS_chr1-1_0067_folding → ACGAMPM_no_1_fwd_complex  (cytoplasm)

1329. ACGAMPM_no_1_rvs_complex_formation
   PAS_chr1-1_0067_folding → ACGAMPM_no_1_rvs_complex  (cytoplasm)

1330. PAS_chr1-1_0067 Misfolding (PAS_chr1-1_0067_misfold_c)
   PAS_chr1-1_0067_folding → PAS_chr1-1_0067_misfolding  (cytoplasm)

1331. PAS_chr1-1_0067 Misfolding (PAS_chr1-1_0067_degradation_misfolding_c)
   PAS_chr1-1_0067_misfolding → PAS_chr1-1_0067_subunit  (cytoplasm)

1332. r_PAS_chr1-1_0067_subunit_degradation
   689 H2O + 689 ATP + PAS_chr1-1_0067_subunit → 689 H+ + 689 Phosphate + 23 L-Glutamine + 31 L-Glutamate + 689 ADP + 6 L-Methionine + 44 L-Serine + 35 L-Alanine + 39 L-Aspartate + 32 Glycine + 26 L-Asparagine + 21 L-Arginine + 4 L-Tryptophan + 17 L-Phenylalanine + 35 L-Lysine + 18 L-Tyrosine + 27 L-Threonine + 5 L-Cysteine + 59 L-Leucine + 11 L-Histidine + 45 L-Valine + 22 L-Proline + 31 L-Isoleucine  (cytoplasm)

1333. r_PAS_chr1-1_0069_peptide_translation
   2282 H2O + 1141 ATP + 1141 GTP + 25 L-Tyrosyl-tRNA(Tyr) + 27 L-Alanyl-tRNA(Ala) + 30 L-Arginyl-tRNA(Arg) + 35 L-Asparaginyl-tRNA(Asn) + 10 L-Cysteinyl-tRNA(Cys) + 14 L-Glutaminyl-tRNA(Gln) + 27 Glycyl-tRNA(Gly) + 13 L-Histidyl-tRNA(His) + 43 L-Isoleucyl-tRNA(Ile) + 69 L-Leucyl-tRNA(Leu) + 24 L-Lysine-tRNA (Lys) + 23 L-Methionyl-tRNA (Met) + 50 L-Phenylalanyl-tRNA(Phe) + 23 L-Prolyl-tRNA(Pro) + 34 L-Seryl-tRNA(Ser) + 28 L-Threonyl-tRNA(Thr) + 19 L-Tryptophanyl-tRNA(Trp) + 35 L-Valyl-tRNA(Val) + 24 L-Aspartyl-tRNA(Asp) + 17 L-Glutamyl-tRNA(Glu) → 2282 H+ + 2282 Phosphate + 1141 ADP + 1141 GDP + 25 tRNA(Tyr) + 27 tRNA(Ala) + 30 tRNA(Arg) + 35 tRNA(Asn) + 10 tRNA(Cys) + 14 tRNA(Gln) + 27 tRNA(Gly) + 13 tRNA(His) + 43 tRNA(Ile) + 69 tRNA(Leu) + 24 tRNA(Lys) + 23 tRNA(Met) + 50 tRNA(Phe) + 23 tRNA(Pro) + 34 tRNA(Ser) + 28 tRNA(Thr) + 19 tRNA(Trp) + 35 tRNA(Val) + 24 tRNA(Asp) + 17 tRNA (Glu) + PAS_chr1-1_0069_peptide  (cytoplasm)

1334. PAS_chr1-1_0069_Post_translation_PSTA_sec_RAC_complex
   PAS_chr1-1_0069_peptide → PAS_chr1-1_0069_translocate_1  (cytoplasm)

1335. PAS_chr1-1_0069_Post_translation_PSTA_sec_Ssa1_Ydj1_Snl1_complex
   H2O + ATP + PAS_chr1-1_0069_translocate_1 → H+ + Phosphate + ADP + PAS_chr1-1_0069_translocate_2  (cytoplasm)

1336. PAS_chr1-1_0069_Post_translation_PSTA_sec_SEC61SEC63C_complex
   PAS_chr1-1_0069_translocate_2 → PAS_chr1-1_0069_translocate_3  (cytoplasm)

1337. r_PAS_chr1-1_0072_peptide_translation
   1450 H2O + 725 ATP + 725 GTP + 14 L-Tyrosyl-tRNA(Tyr) + 35 L-Alanyl-tRNA(Ala) + 11 L-Arginyl-tRNA(Arg) + 20 L-Asparaginyl-tRNA(Asn) + 3 L-Cysteinyl-tRNA(Cys) + 12 L-Glutaminyl-tRNA(Gln) + 29 Glycyl-tRNA(Gly) + 11 L-Histidyl-tRNA(His) + 19 L-Isoleucyl-tRNA(Ile) + 29 L-Leucyl-tRNA(Leu) + 28 L-Lysine-tRNA (Lys) + 8 L-Methionyl-tRNA (Met) + 16 L-Phenylalanyl-tRNA(Phe) + 16 L-Prolyl-tRNA(Pro) + 22 L-Seryl-tRNA(Ser) + 15 L-Threonyl-tRNA(Thr) + 3 L-Tryptophanyl-tRNA(Trp) + 26 L-Valyl-tRNA(Val) + 21 L-Aspartyl-tRNA(Asp) + 24 L-Glutamyl-tRNA(Glu) → 1450 H+ + 1450 Phosphate + 725 ADP + 725 GDP + 14 tRNA(Tyr) + 35 tRNA(Ala) + 11 tRNA(Arg) + 20 tRNA(Asn) + 3 tRNA(Cys) + 12 tRNA(Gln) + 29 tRNA(Gly) + 11 tRNA(His) + 19 tRNA(Ile) + 29 tRNA(Leu) + 28 tRNA(Lys) + 8 tRNA(Met) + 16 tRNA(Phe) + 16 tRNA(Pro) + 22 tRNA(Ser) + 15 tRNA(Thr) + 3 tRNA(Trp) + 26 tRNA(Val) + 21 tRNA(Asp) + 24 tRNA (Glu) + PAS_chr1-1_0072_peptide  (cytoplasm)

1338. PAS_chr1-1_0072 folding into c (PAS_chr1-1_0072_folding_c)
   PAS_chr1-1_0072_peptide → PAS_chr1-1_0072_folding  (cytoplasm)

1339. FBA2_no_1_fwd_complex_formation
   PAS_chr1-1_0072_folding → FBA2_no_1_fwd_complex  (cytoplasm)

1340. FBA2_no_1_rvs_complex_formation
   PAS_chr1-1_0072_folding → FBA2_no_1_rvs_complex  (cytoplasm)

1341. FBA3_no_1_fwd_complex_formation
   PAS_chr1-1_0072_folding → FBA3_no_1_fwd_complex  (cytoplasm)

1342. FBA3_no_1_rvs_complex_formation
   PAS_chr1-1_0072_folding → FBA3_no_1_rvs_complex  (cytoplasm)

1343. FBA_no_1_fwd_complex_formation
   PAS_chr1-1_0072_folding → FBA_no_1_fwd_complex  (cytoplasm)

1344. FBA_no_1_rvs_complex_formation
   PAS_chr1-1_0072_folding → FBA_no_1_rvs_complex  (cytoplasm)

1345. FBAx_no_1_fwd_complex_formation
   PAS_chr1-1_0072_folding → FBAx_no_1_fwd_complex  (cytoplasm)

1346. FBAx_no_1_rvs_complex_formation
   PAS_chr1-1_0072_folding → FBAx_no_1_rvs_complex  (cytoplasm)

1347. FBA3x_no_1_fwd_complex_formation
   PAS_chr1-1_0072_folding → FBA3x_no_1_fwd_complex  (cytoplasm)

1348. FBA3x_no_1_rvs_complex_formation
   PAS_chr1-1_0072_folding → FBA3x_no_1_rvs_complex  (cytoplasm)

1349. PAS_chr1-1_0072 Misfolding (PAS_chr1-1_0072_misfold_c)
   PAS_chr1-1_0072_folding → PAS_chr1-1_0072_misfolding  (cytoplasm)

1350. PAS_chr1-1_0072 Misfolding (PAS_chr1-1_0072_degradation_misfolding_c)
   PAS_chr1-1_0072_misfolding → PAS_chr1-1_0072_subunit  (cytoplasm)

1351. r_PAS_chr1-1_0072_subunit_degradation
   469 H2O + 469 ATP + PAS_chr1-1_0072_subunit → 469 H+ + 469 Phosphate + 12 L-Glutamine + 24 L-Glutamate + 469 ADP + 8 L-Methionine + 22 L-Serine + 35 L-Alanine + 21 L-Aspartate + 29 Glycine + 20 L-Asparagine + 11 L-Arginine + 3 L-Tryptophan + 16 L-Phenylalanine + 28 L-Lysine + 14 L-Tyrosine + 15 L-Threonine + 3 L-Cysteine + 29 L-Leucine + 11 L-Histidine + 26 L-Valine + 16 L-Proline + 19 L-Isoleucine  (cytoplasm)

1352. r_PAS_chr1-1_0079_peptide_translation
   1674 H2O + 837 ATP + 837 GTP + 18 L-Tyrosyl-tRNA(Tyr) + 14 L-Alanyl-tRNA(Ala) + 10 L-Arginyl-tRNA(Arg) + 24 L-Asparaginyl-tRNA(Asn) + 5 L-Cysteinyl-tRNA(Cys) + 16 L-Glutaminyl-tRNA(Gln) + 13 Glycyl-tRNA(Gly) + 4 L-Histidyl-tRNA(His) + 34 L-Isoleucyl-tRNA(Ile) + 57 L-Leucyl-tRNA(Leu) + 34 L-Lysine-tRNA (Lys) + 8 L-Methionyl-tRNA (Met) + 19 L-Phenylalanyl-tRNA(Phe) + 6 L-Prolyl-tRNA(Pro) + 36 L-Seryl-tRNA(Ser) + 23 L-Threonyl-tRNA(Thr) + 7 L-Tryptophanyl-tRNA(Trp) + 20 L-Valyl-tRNA(Val) + 30 L-Aspartyl-tRNA(Asp) + 40 L-Glutamyl-tRNA(Glu) → 1674 H+ + 1674 Phosphate + 837 ADP + 837 GDP + 18 tRNA(Tyr) + 14 tRNA(Ala) + 10 tRNA(Arg) + 24 tRNA(Asn) + 5 tRNA(Cys) + 16 tRNA(Gln) + 13 tRNA(Gly) + 4 tRNA(His) + 34 tRNA(Ile) + 57 tRNA(Leu) + 34 tRNA(Lys) + 8 tRNA(Met) + 19 tRNA(Phe) + 6 tRNA(Pro) + 36 tRNA(Ser) + 23 tRNA(Thr) + 7 tRNA(Trp) + 20 tRNA(Val) + 30 tRNA(Asp) + 40 tRNA (Glu) + PAS_chr1-1_0079_peptide  (cytoplasm)

1353. PAS_chr1-1_0079 folding into c (PAS_chr1-1_0079_folding_c)
   PAS_chr1-1_0079_peptide → PAS_chr1-1_0079_folding  (cytoplasm)

1354. NTP1_no_5_fwd_complex_formation
   PAS_chr1-1_0079_folding → NTP1_no_5_fwd_complex  (cytoplasm)

1355. PAS_chr1-1_0079 Misfolding (PAS_chr1-1_0079_misfold_c)
   PAS_chr1-1_0079_folding → PAS_chr1-1_0079_misfolding  (cytoplasm)

1356. PAS_chr1-1_0079 Misfolding (PAS_chr1-1_0079_degradation_misfolding_c)
   PAS_chr1-1_0079_misfolding → PAS_chr1-1_0079_subunit  (cytoplasm)

1357. r_PAS_chr1-1_0079_subunit_degradation
   542 H2O + 542 ATP + PAS_chr1-1_0079_subunit → 542 H+ + 542 Phosphate + 16 L-Glutamine + 40 L-Glutamate + 542 ADP + 8 L-Methionine + 36 L-Serine + 14 L-Alanine + 30 L-Aspartate + 13 Glycine + 24 L-Asparagine + 10 L-Arginine + 7 L-Tryptophan + 19 L-Phenylalanine + 34 L-Lysine + 18 L-Tyrosine + 23 L-Threonine + 5 L-Cysteine + 57 L-Leucine + 4 L-Histidine + 20 L-Valine + 6 L-Proline + 34 L-Isoleucine  (cytoplasm)

1358. r_PAS_chr1-1_0081_peptide_translation
   1290 H2O + 645 ATP + 645 GTP + 12 L-Tyrosyl-tRNA(Tyr) + 23 L-Alanyl-tRNA(Ala) + 15 L-Arginyl-tRNA(Arg) + 15 L-Asparaginyl-tRNA(Asn) + 5 L-Cysteinyl-tRNA(Cys) + 18 L-Glutaminyl-tRNA(Gln) + 33 Glycyl-tRNA(Gly) + 7 L-Histidyl-tRNA(His) + 25 L-Isoleucyl-tRNA(Ile) + 30 L-Leucyl-tRNA(Leu) + 16 L-Lysine-tRNA (Lys) + 12 L-Methionyl-tRNA (Met) + 11 L-Phenylalanyl-tRNA(Phe) + 13 L-Prolyl-tRNA(Pro) + 22 L-Seryl-tRNA(Ser) + 18 L-Threonyl-tRNA(Thr) + 3 L-Tryptophanyl-tRNA(Trp) + 28 L-Valyl-tRNA(Val) + 4 L-Aspartyl-tRNA(Asp) + 12 L-Glutamyl-tRNA(Glu) → 1290 H+ + 1290 Phosphate + 645 ADP + 645 GDP + 12 tRNA(Tyr) + 23 tRNA(Ala) + 15 tRNA(Arg) + 15 tRNA(Asn) + 5 tRNA(Cys) + 18 tRNA(Gln) + 33 tRNA(Gly) + 7 tRNA(His) + 25 tRNA(Ile) + 30 tRNA(Leu) + 16 tRNA(Lys) + 12 tRNA(Met) + 11 tRNA(Phe) + 13 tRNA(Pro) + 22 tRNA(Ser) + 18 tRNA(Thr) + 3 tRNA(Trp) + 28 tRNA(Val) + 4 tRNA(Asp) + 12 tRNA (Glu) + PAS_chr1-1_0081_peptide  (cytoplasm)

1359. PAS_chr1-1_0081_Post_translation_PSTA_sec_RAC_complex
   PAS_chr1-1_0081_peptide → PAS_chr1-1_0081_translocate_1  (cytoplasm)

1360. PAS_chr1-1_0081_Post_translation_PSTA_sec_Ssa1_Ydj1_Snl1_complex
   H2O + ATP + PAS_chr1-1_0081_translocate_1 → H+ + Phosphate + ADP + PAS_chr1-1_0081_translocate_2  (cytoplasm)

1361. PAS_chr1-1_0081_Post_translation_PSTA_sec_SEC61SEC63C_complex
   PAS_chr1-1_0081_translocate_2 → PAS_chr1-1_0081_translocate_3  (cytoplasm)

1362. r_PAS_chr1-1_0103_peptide_translation
   1226 H2O + 613 ATP + 613 GTP + 11 L-Tyrosyl-tRNA(Tyr) + 16 L-Alanyl-tRNA(Ala) + 11 L-Arginyl-tRNA(Arg) + 9 L-Asparaginyl-tRNA(Asn) + 6 L-Cysteinyl-tRNA(Cys) + 16 L-Glutaminyl-tRNA(Gln) + 18 Glycyl-tRNA(Gly) + 9 L-Histidyl-tRNA(His) + 23 L-Isoleucyl-tRNA(Ile) + 23 L-Leucyl-tRNA(Leu) + 13 L-Lysine-tRNA (Lys) + 5 L-Methionyl-tRNA (Met) + 17 L-Phenylalanyl-tRNA(Phe) + 24 L-Prolyl-tRNA(Pro) + 24 L-Seryl-tRNA(Ser) + 22 L-Threonyl-tRNA(Thr) + 10 L-Tryptophanyl-tRNA(Trp) + 13 L-Valyl-tRNA(Val) + 21 L-Aspartyl-tRNA(Asp) + 15 L-Glutamyl-tRNA(Glu) → 1226 H+ + 1226 Phosphate + 613 ADP + 613 GDP + 11 tRNA(Tyr) + 16 tRNA(Ala) + 11 tRNA(Arg) + 9 tRNA(Asn) + 6 tRNA(Cys) + 16 tRNA(Gln) + 18 tRNA(Gly) + 9 tRNA(His) + 23 tRNA(Ile) + 23 tRNA(Leu) + 13 tRNA(Lys) + 5 tRNA(Met) + 17 tRNA(Phe) + 24 tRNA(Pro) + 24 tRNA(Ser) + 22 tRNA(Thr) + 10 tRNA(Trp) + 13 tRNA(Val) + 21 tRNA(Asp) + 15 tRNA (Glu) + PAS_chr1-1_0103_peptide  (cytoplasm)

1363. PAS_chr1-1_0103 signal peptide recognition (PAS_chr1-1_0103_co_translation_TC_sec_SRPC_complex)
   PAS_chr1-1_0103_peptide → PAS_chr1-1_0103_translocate_1  (cytoplasm)

1364. PAS_chr1-1_0103 signal peptide recognition (PAS_chr1-1_0103_co_translation_TC_sec_SRC_complex)
   PAS_chr1-1_0103_translocate_1 → PAS_chr1-1_0103_translocate_2  (cytoplasm)

1365. Biding of PAS_chr1-1_0103-SRPC-SRC to the translocator SEC61C SRCPC and SRC dissociation (PAS_chr1-1_0103_co_translation_TC_sec_SEC61C_complex)
   2 H2O + 2 GTP + PAS_chr1-1_0103_translocate_2 → H+ + 2 Phosphate + 2 GDP + PAS_chr1-1_0103_translocate_3  (cytoplasm)

1366. Biding of PAS_chr1-1_0103-SRPC-SRC to the translocator SEC61C alternative SRCPC and SRC dissociation (PAS_chr1-1_0103_co_translation_TC_sec_SSH1C_complex)
   2 H2O + 2 GTP + PAS_chr1-1_0103_translocate_2 → H+ + 2 Phosphate + 2 GDP + PAS_chr1-1_0103_translocate_3  (cytoplasm)

1367. r_PAS_chr1-1_0107_peptide_translation
   1834 H2O + 917 ATP + 917 GTP + 17 L-Tyrosyl-tRNA(Tyr) + 40 L-Alanyl-tRNA(Ala) + 14 L-Arginyl-tRNA(Arg) + 21 L-Asparaginyl-tRNA(Asn) + 5 L-Cysteinyl-tRNA(Cys) + 18 L-Glutaminyl-tRNA(Gln) + 52 Glycyl-tRNA(Gly) + 4 L-Histidyl-tRNA(His) + 29 L-Isoleucyl-tRNA(Ile) + 30 L-Leucyl-tRNA(Leu) + 33 L-Lysine-tRNA (Lys) + 8 L-Methionyl-tRNA (Met) + 20 L-Phenylalanyl-tRNA(Phe) + 16 L-Prolyl-tRNA(Pro) + 36 L-Seryl-tRNA(Ser) + 18 L-Threonyl-tRNA(Thr) + 6 L-Tryptophanyl-tRNA(Trp) + 38 L-Valyl-tRNA(Val) + 18 L-Aspartyl-tRNA(Asp) + 35 L-Glutamyl-tRNA(Glu) → 1834 H+ + 1834 Phosphate + 917 ADP + 917 GDP + 17 tRNA(Tyr) + 40 tRNA(Ala) + 14 tRNA(Arg) + 21 tRNA(Asn) + 5 tRNA(Cys) + 18 tRNA(Gln) + 52 tRNA(Gly) + 4 tRNA(His) + 29 tRNA(Ile) + 30 tRNA(Leu) + 33 tRNA(Lys) + 8 tRNA(Met) + 20 tRNA(Phe) + 16 tRNA(Pro) + 36 tRNA(Ser) + 18 tRNA(Thr) + 6 tRNA(Trp) + 38 tRNA(Val) + 18 tRNA(Asp) + 35 tRNA (Glu) + PAS_chr1-1_0107_peptide  (cytoplasm)

1368. PAS_chr1-1_0107 folding into c (PAS_chr1-1_0107_folding_c)
   PAS_chr1-1_0107_peptide → PAS_chr1-1_0107_folding  (cytoplasm)

1369. GLUDyi_no_1_fwd_complex_formation
   PAS_chr1-1_0107_folding → GLUDyi_no_1_fwd_complex  (cytoplasm)

1370. PAS_chr1-1_0107 Misfolding (PAS_chr1-1_0107_misfold_c)
   PAS_chr1-1_0107_folding → PAS_chr1-1_0107_misfolding  (cytoplasm)

1371. PAS_chr1-1_0107 Misfolding (PAS_chr1-1_0107_degradation_misfolding_c)
   PAS_chr1-1_0107_misfolding → PAS_chr1-1_0107_subunit  (cytoplasm)

1372. r_PAS_chr1-1_0107_subunit_degradation
   594 H2O + 594 ATP + PAS_chr1-1_0107_subunit → 594 H+ + 594 Phosphate + 18 L-Glutamine + 35 L-Glutamate + 594 ADP + 8 L-Methionine + 36 L-Serine + 40 L-Alanine + 18 L-Aspartate + 52 Glycine + 21 L-Asparagine + 14 L-Arginine + 6 L-Tryptophan + 20 L-Phenylalanine + 33 L-Lysine + 17 L-Tyrosine + 18 L-Threonine + 5 L-Cysteine + 30 L-Leucine + 4 L-Histidine + 38 L-Valine + 16 L-Proline + 29 L-Isoleucine  (cytoplasm)

1373. r_PAS_chr1-1_0111_peptide_translation
   2850 H2O + 1425 ATP + 1425 GTP + 29 L-Tyrosyl-tRNA(Tyr) + 53 L-Alanyl-tRNA(Ala) + 36 L-Arginyl-tRNA(Arg) + 28 L-Asparaginyl-tRNA(Asn) + 9 L-Cysteinyl-tRNA(Cys) + 26 L-Glutaminyl-tRNA(Gln) + 47 Glycyl-tRNA(Gly) + 21 L-Histidyl-tRNA(His) + 33 L-Isoleucyl-tRNA(Ile) + 74 L-Leucyl-tRNA(Leu) + 41 L-Lysine-tRNA (Lys) + 8 L-Methionyl-tRNA (Met) + 22 L-Phenylalanyl-tRNA(Phe) + 30 L-Prolyl-tRNA(Pro) + 52 L-Seryl-tRNA(Ser) + 48 L-Threonyl-tRNA(Thr) + 10 L-Tryptophanyl-tRNA(Trp) + 60 L-Valyl-tRNA(Val) + 38 L-Aspartyl-tRNA(Asp) + 47 L-Glutamyl-tRNA(Glu) → 2850 H+ + 2850 Phosphate + 1425 ADP + 1425 GDP + 29 tRNA(Tyr) + 53 tRNA(Ala) + 36 tRNA(Arg) + 28 tRNA(Asn) + 9 tRNA(Cys) + 26 tRNA(Gln) + 47 tRNA(Gly) + 21 tRNA(His) + 33 tRNA(Ile) + 74 tRNA(Leu) + 41 tRNA(Lys) + 8 tRNA(Met) + 22 tRNA(Phe) + 30 tRNA(Pro) + 52 tRNA(Ser) + 48 tRNA(Thr) + 10 tRNA(Trp) + 60 tRNA(Val) + 38 tRNA(Asp) + 47 tRNA (Glu) + PAS_chr1-1_0111_peptide  (cytoplasm)

1374. PAS_chr1-1_0111 folding into c (PAS_chr1-1_0111_folding_c)
   PAS_chr1-1_0111_peptide → PAS_chr1-1_0111_folding  (cytoplasm)

1375. AMPTASECG_no_4_fwd_complex_formation
   PAS_chr1-1_0111_folding → AMPTASECG_no_4_fwd_complex  (cytoplasm)

1376. PAS_chr1-1_0111 Misfolding (PAS_chr1-1_0111_misfold_c)
   PAS_chr1-1_0111_folding → PAS_chr1-1_0111_misfolding  (cytoplasm)

1377. PAS_chr1-1_0111 Misfolding (PAS_chr1-1_0111_degradation_misfolding_c)
   PAS_chr1-1_0111_misfolding → PAS_chr1-1_0111_subunit  (cytoplasm)

1378. r_PAS_chr1-1_0111_subunit_degradation
   924 H2O + 924 ATP + PAS_chr1-1_0111_subunit → 924 H+ + 924 Phosphate + 26 L-Glutamine + 47 L-Glutamate + 924 ADP + 8 L-Methionine + 52 L-Serine + 53 L-Alanine + 38 L-Aspartate + 47 Glycine + 28 L-Asparagine + 36 L-Arginine + 10 L-Tryptophan + 22 L-Phenylalanine + 41 L-Lysine + 29 L-Tyrosine + 48 L-Threonine + 9 L-Cysteine + 74 L-Leucine + 21 L-Histidine + 60 L-Valine + 30 L-Proline + 33 L-Isoleucine  (cytoplasm)

1379. r_PAS_chr1-1_0114_peptide_translation
   1478 H2O + 739 ATP + 739 GTP + 12 L-Tyrosyl-tRNA(Tyr) + 21 L-Alanyl-tRNA(Ala) + 12 L-Arginyl-tRNA(Arg) + 17 L-Asparaginyl-tRNA(Asn) + 8 L-Cysteinyl-tRNA(Cys) + 8 L-Glutaminyl-tRNA(Gln) + 28 Glycyl-tRNA(Gly) + 7 L-Histidyl-tRNA(His) + 27 L-Isoleucyl-tRNA(Ile) + 36 L-Leucyl-tRNA(Leu) + 31 L-Lysine-tRNA (Lys) + 7 L-Methionyl-tRNA (Met) + 16 L-Phenylalanyl-tRNA(Phe) + 7 L-Prolyl-tRNA(Pro) + 26 L-Seryl-tRNA(Ser) + 16 L-Threonyl-tRNA(Thr) + 5 L-Tryptophanyl-tRNA(Trp) + 33 L-Valyl-tRNA(Val) + 30 L-Aspartyl-tRNA(Asp) + 22 L-Glutamyl-tRNA(Glu) → 1478 H+ + 1478 Phosphate + 739 ADP + 739 GDP + 12 tRNA(Tyr) + 21 tRNA(Ala) + 12 tRNA(Arg) + 17 tRNA(Asn) + 8 tRNA(Cys) + 8 tRNA(Gln) + 28 tRNA(Gly) + 7 tRNA(His) + 27 tRNA(Ile) + 36 tRNA(Leu) + 31 tRNA(Lys) + 7 tRNA(Met) + 16 tRNA(Phe) + 7 tRNA(Pro) + 26 tRNA(Ser) + 16 tRNA(Thr) + 5 tRNA(Trp) + 33 tRNA(Val) + 30 tRNA(Asp) + 22 tRNA (Glu) + PAS_chr1-1_0114_peptide  (cytoplasm)

1380. PAS_chr1-1_0114 folding into c (PAS_chr1-1_0114_folding_c)
   PAS_chr1-1_0114_peptide → PAS_chr1-1_0114_folding  (cytoplasm)

1381. NTP1_no_6_fwd_complex_formation
   PAS_chr1-1_0114_folding → NTP1_no_6_fwd_complex  (cytoplasm)

1382. PAS_chr1-1_0114 Misfolding (PAS_chr1-1_0114_misfold_c)
   PAS_chr1-1_0114_folding → PAS_chr1-1_0114_misfolding  (cytoplasm)

1383. PAS_chr1-1_0114 Misfolding (PAS_chr1-1_0114_degradation_misfolding_c)
   PAS_chr1-1_0114_misfolding → PAS_chr1-1_0114_subunit  (cytoplasm)

1384. r_PAS_chr1-1_0114_subunit_degradation
   478 H2O + 478 ATP + PAS_chr1-1_0114_subunit → 478 H+ + 478 Phosphate + 8 L-Glutamine + 22 L-Glutamate + 478 ADP + 7 L-Methionine + 26 L-Serine + 21 L-Alanine + 30 L-Aspartate + 28 Glycine + 17 L-Asparagine + 12 L-Arginine + 5 L-Tryptophan + 16 L-Phenylalanine + 31 L-Lysine + 12 L-Tyrosine + 16 L-Threonine + 8 L-Cysteine + 36 L-Leucine + 7 L-Histidine + 33 L-Valine + 7 L-Proline + 27 L-Isoleucine  (cytoplasm)

1385. r_PAS_chr1-1_0117_peptide_translation
   4890 H2O + 2445 ATP + 2445 GTP + 12 L-Tyrosyl-tRNA(Tyr) + 97 L-Alanyl-tRNA(Ala) + 60 L-Arginyl-tRNA(Arg) + 40 L-Asparaginyl-tRNA(Asn) + 14 L-Cysteinyl-tRNA(Cys) + 35 L-Glutaminyl-tRNA(Gln) + 75 Glycyl-tRNA(Gly) + 23 L-Histidyl-tRNA(His) + 87 L-Isoleucyl-tRNA(Ile) + 133 L-Leucyl-tRNA(Leu) + 62 L-Lysine-tRNA (Lys) + 22 L-Methionyl-tRNA (Met) + 57 L-Phenylalanyl-tRNA(Phe) + 48 L-Prolyl-tRNA(Pro) + 111 L-Seryl-tRNA(Ser) + 81 L-Threonyl-tRNA(Thr) + 18 L-Tryptophanyl-tRNA(Trp) + 103 L-Valyl-tRNA(Val) + 80 L-Aspartyl-tRNA(Asp) + 64 L-Glutamyl-tRNA(Glu) → 4890 H+ + 4890 Phosphate + 2445 ADP + 2445 GDP + 12 tRNA(Tyr) + 97 tRNA(Ala) + 60 tRNA(Arg) + 40 tRNA(Asn) + 14 tRNA(Cys) + 35 tRNA(Gln) + 75 tRNA(Gly) + 23 tRNA(His) + 87 tRNA(Ile) + 133 tRNA(Leu) + 62 tRNA(Lys) + 22 tRNA(Met) + 57 tRNA(Phe) + 48 tRNA(Pro) + 111 tRNA(Ser) + 81 tRNA(Thr) + 18 tRNA(Trp) + 103 tRNA(Val) + 80 tRNA(Asp) + 64 tRNA (Glu) + PAS_chr1-1_0117_peptide  (cytoplasm)

1386. PAS_chr1-1_0117_Post_translation_PSTA_sec_RAC_complex
   PAS_chr1-1_0117_peptide → PAS_chr1-1_0117_translocate_1  (cytoplasm)

1387. PAS_chr1-1_0117_Post_translation_PSTA_sec_Ssa1_Ydj1_Snl1_complex
   H2O + ATP + PAS_chr1-1_0117_translocate_1 → H+ + Phosphate + ADP + PAS_chr1-1_0117_translocate_2  (cytoplasm)

1388. PAS_chr1-1_0117_Post_translation_PSTA_sec_SEC61SEC63C_complex
   PAS_chr1-1_0117_translocate_2 → PAS_chr1-1_0117_translocate_3  (cytoplasm)

1389. r_PAS_chr1-1_0124_peptide_translation
   374 H2O + 187 ATP + 187 GTP + 5 L-Tyrosyl-tRNA(Tyr) + 4 L-Alanyl-tRNA(Ala) + 6 L-Arginyl-tRNA(Arg) + 7 L-Asparaginyl-tRNA(Asn) + 3 L-Cysteinyl-tRNA(Cys) + 5 L-Glutaminyl-tRNA(Gln) + 3 Glycyl-tRNA(Gly) + 4 L-Histidyl-tRNA(His) + 4 L-Isoleucyl-tRNA(Ile) + 8 L-Leucyl-tRNA(Leu) + 6 L-Lysine-tRNA (Lys) + 3 L-Methionyl-tRNA (Met) + 2 L-Phenylalanyl-tRNA(Phe) + 4 L-Prolyl-tRNA(Pro) + 8 L-Seryl-tRNA(Ser) + L-Threonyl-tRNA(Thr) + L-Tryptophanyl-tRNA(Trp) + 5 L-Valyl-tRNA(Val) + 8 L-Aspartyl-tRNA(Asp) + 6 L-Glutamyl-tRNA(Glu) → 374 H+ + 374 Phosphate + 187 ADP + 187 GDP + 5 tRNA(Tyr) + 4 tRNA(Ala) + 6 tRNA(Arg) + 7 tRNA(Asn) + 3 tRNA(Cys) + 5 tRNA(Gln) + 3 tRNA(Gly) + 4 tRNA(His) + 4 tRNA(Ile) + 8 tRNA(Leu) + 6 tRNA(Lys) + 3 tRNA(Met) + 2 tRNA(Phe) + 4 tRNA(Pro) + 8 tRNA(Ser) + tRNA(Thr) + tRNA(Trp) + 5 tRNA(Val) + 8 tRNA(Asp) + 6 tRNA (Glu) + PAS_chr1-1_0124_peptide  (cytoplasm)

1390. r_PAS_chr1-1_0127_peptide_translation
   1558 H2O + 779 ATP + 779 GTP + 18 L-Tyrosyl-tRNA(Tyr) + 29 L-Alanyl-tRNA(Ala) + 8 L-Arginyl-tRNA(Arg) + 11 L-Asparaginyl-tRNA(Asn) + 2 L-Cysteinyl-tRNA(Cys) + 6 L-Glutaminyl-tRNA(Gln) + 33 Glycyl-tRNA(Gly) + 12 L-Histidyl-tRNA(His) + 23 L-Isoleucyl-tRNA(Ile) + 43 L-Leucyl-tRNA(Leu) + 23 L-Lysine-tRNA (Lys) + 7 L-Methionyl-tRNA (Met) + 14 L-Phenylalanyl-tRNA(Phe) + 13 L-Prolyl-tRNA(Pro) + 34 L-Seryl-tRNA(Ser) + 21 L-Threonyl-tRNA(Thr) + 4 L-Tryptophanyl-tRNA(Trp) + 37 L-Valyl-tRNA(Val) + 25 L-Aspartyl-tRNA(Asp) + 26 L-Glutamyl-tRNA(Glu) → 1558 H+ + 1558 Phosphate + 779 ADP + 779 GDP + 18 tRNA(Tyr) + 29 tRNA(Ala) + 8 tRNA(Arg) + 11 tRNA(Asn) + 2 tRNA(Cys) + 6 tRNA(Gln) + 33 tRNA(Gly) + 12 tRNA(His) + 23 tRNA(Ile) + 43 tRNA(Leu) + 23 tRNA(Lys) + 7 tRNA(Met) + 14 tRNA(Phe) + 13 tRNA(Pro) + 34 tRNA(Ser) + 21 tRNA(Thr) + 4 tRNA(Trp) + 37 tRNA(Val) + 25 tRNA(Asp) + 26 tRNA (Glu) + PAS_chr1-1_0127_peptide  (cytoplasm)

1391. PAS_chr1-1_0127 signal peptide recognition (PAS_chr1-1_0127_co_translation_TC_sec_SRPC_complex)
   PAS_chr1-1_0127_peptide → PAS_chr1-1_0127_translocate_1  (cytoplasm)

1392. PAS_chr1-1_0127 signal peptide recognition (PAS_chr1-1_0127_co_translation_TC_sec_SRC_complex)
   PAS_chr1-1_0127_translocate_1 → PAS_chr1-1_0127_translocate_2  (cytoplasm)

1393. Biding of PAS_chr1-1_0127-SRPC-SRC to the translocator SEC61C SRCPC and SRC dissociation (PAS_chr1-1_0127_co_translation_TC_sec_SEC61C_complex)
   2 H2O + 2 GTP + PAS_chr1-1_0127_translocate_2 → H+ + 2 Phosphate + 2 GDP + PAS_chr1-1_0127_translocate_3  (cytoplasm)

1394. Biding of PAS_chr1-1_0127-SRPC-SRC to the translocator SEC61C alternative SRCPC and SRC dissociation (PAS_chr1-1_0127_co_translation_TC_sec_SSH1C_complex)
   2 H2O + 2 GTP + PAS_chr1-1_0127_translocate_2 → H+ + 2 Phosphate + 2 GDP + PAS_chr1-1_0127_translocate_3  (cytoplasm)

1395. r_PAS_chr1-1_0129_peptide_translation
   1610 H2O + 805 ATP + 805 GTP + 15 L-Tyrosyl-tRNA(Tyr) + 16 L-Alanyl-tRNA(Ala) + 15 L-Arginyl-tRNA(Arg) + 26 L-Asparaginyl-tRNA(Asn) + 8 L-Cysteinyl-tRNA(Cys) + 15 L-Glutaminyl-tRNA(Gln) + 19 Glycyl-tRNA(Gly) + 20 L-Histidyl-tRNA(His) + 27 L-Isoleucyl-tRNA(Ile) + 36 L-Leucyl-tRNA(Leu) + 26 L-Lysine-tRNA (Lys) + 6 L-Methionyl-tRNA (Met) + 20 L-Phenylalanyl-tRNA(Phe) + 23 L-Prolyl-tRNA(Pro) + 27 L-Seryl-tRNA(Ser) + 19 L-Threonyl-tRNA(Thr) + 10 L-Tryptophanyl-tRNA(Trp) + 23 L-Valyl-tRNA(Val) + 28 L-Aspartyl-tRNA(Asp) + 23 L-Glutamyl-tRNA(Glu) → 1610 H+ + 1610 Phosphate + 805 ADP + 805 GDP + 15 tRNA(Tyr) + 16 tRNA(Ala) + 15 tRNA(Arg) + 26 tRNA(Asn) + 8 tRNA(Cys) + 15 tRNA(Gln) + 19 tRNA(Gly) + 20 tRNA(His) + 27 tRNA(Ile) + 36 tRNA(Leu) + 26 tRNA(Lys) + 6 tRNA(Met) + 20 tRNA(Phe) + 23 tRNA(Pro) + 27 tRNA(Ser) + 19 tRNA(Thr) + 10 tRNA(Trp) + 23 tRNA(Val) + 28 tRNA(Asp) + 23 tRNA (Glu) + PAS_chr1-1_0129_peptide  (cytoplasm)

1396. r_PAS_chr1-1_0132_peptide_translation
   1234 H2O + 617 ATP + 617 GTP + 8 L-Tyrosyl-tRNA(Tyr) + 30 L-Alanyl-tRNA(Ala) + 14 L-Arginyl-tRNA(Arg) + 9 L-Asparaginyl-tRNA(Asn) + 2 L-Cysteinyl-tRNA(Cys) + 10 L-Glutaminyl-tRNA(Gln) + 29 Glycyl-tRNA(Gly) + 13 L-Histidyl-tRNA(His) + 18 L-Isoleucyl-tRNA(Ile) + 30 L-Leucyl-tRNA(Leu) + 8 L-Lysine-tRNA (Lys) + 9 L-Methionyl-tRNA (Met) + 11 L-Phenylalanyl-tRNA(Phe) + 18 L-Prolyl-tRNA(Pro) + 23 L-Seryl-tRNA(Ser) + 15 L-Threonyl-tRNA(Thr) + 27 L-Valyl-tRNA(Val) + 17 L-Aspartyl-tRNA(Asp) + 17 L-Glutamyl-tRNA(Glu) → 1234 H+ + 1234 Phosphate + 617 ADP + 617 GDP + 8 tRNA(Tyr) + 30 tRNA(Ala) + 14 tRNA(Arg) + 9 tRNA(Asn) + 2 tRNA(Cys) + 10 tRNA(Gln) + 29 tRNA(Gly) + 13 tRNA(His) + 18 tRNA(Ile) + 30 tRNA(Leu) + 8 tRNA(Lys) + 9 tRNA(Met) + 11 tRNA(Phe) + 18 tRNA(Pro) + 23 tRNA(Ser) + 15 tRNA(Thr) + 27 tRNA(Val) + 17 tRNA(Asp) + 17 tRNA (Glu) + PAS_chr1-1_0132_peptide  (cytoplasm)

1397. PAS_chr1-1_0132 folding into c (PAS_chr1-1_0132_folding_c)
   PAS_chr1-1_0132_peptide → PAS_chr1-1_0132_folding  (cytoplasm)

1398. PUNP1m_no_1_fwd_complex_formation
   PAS_chr1-1_0132_folding → PUNP1m_no_1_fwd_complex  (cytoplasm)

1399. PUNP1m_no_1_rvs_complex_formation
   PAS_chr1-1_0132_folding → PUNP1m_no_1_rvs_complex  (cytoplasm)

1400. PUNP3m_no_1_fwd_complex_formation
   PAS_chr1-1_0132_folding → PUNP3m_no_1_fwd_complex  (cytoplasm)

1401. PUNP3m_no_1_rvs_complex_formation
   PAS_chr1-1_0132_folding → PUNP3m_no_1_rvs_complex  (cytoplasm)

1402. PUNP7_no_1_fwd_complex_formation
   PAS_chr1-1_0132_folding → PUNP7_no_1_fwd_complex  (cytoplasm)

1403. PUNP7_no_1_rvs_complex_formation
   PAS_chr1-1_0132_folding → PUNP7_no_1_rvs_complex  (cytoplasm)

1404. TMDPP_no_1_fwd_complex_formation
   PAS_chr1-1_0132_folding → TMDPP_no_1_fwd_complex  (cytoplasm)

1405. TMDPP_no_1_rvs_complex_formation
   PAS_chr1-1_0132_folding → TMDPP_no_1_rvs_complex  (cytoplasm)

1406. NP1_no_1_fwd_complex_formation
   PAS_chr1-1_0132_folding → NP1_no_1_fwd_complex  (cytoplasm)

1407. NP1_no_1_rvs_complex_formation
   PAS_chr1-1_0132_folding → NP1_no_1_rvs_complex  (cytoplasm)

1408. DURIPP_no_1_fwd_complex_formation
   PAS_chr1-1_0132_folding → DURIPP_no_1_fwd_complex  (cytoplasm)

1409. DURIPP_no_1_rvs_complex_formation
   PAS_chr1-1_0132_folding → DURIPP_no_1_rvs_complex  (cytoplasm)

1410. PUNP1_no_1_fwd_complex_formation
   PAS_chr1-1_0132_folding → PUNP1_no_1_fwd_complex  (cytoplasm)

1411. PUNP1_no_1_rvs_complex_formation
   PAS_chr1-1_0132_folding → PUNP1_no_1_rvs_complex  (cytoplasm)

1412. PUNP2_no_1_fwd_complex_formation
   PAS_chr1-1_0132_folding → PUNP2_no_1_fwd_complex  (cytoplasm)

1413. PUNP2_no_1_rvs_complex_formation
   PAS_chr1-1_0132_folding → PUNP2_no_1_rvs_complex  (cytoplasm)

1414. PUNP3_no_1_fwd_complex_formation
   PAS_chr1-1_0132_folding → PUNP3_no_1_fwd_complex  (cytoplasm)

1415. PUNP3_no_1_rvs_complex_formation
   PAS_chr1-1_0132_folding → PUNP3_no_1_rvs_complex  (cytoplasm)

1416. PUNP4_no_1_fwd_complex_formation
   PAS_chr1-1_0132_folding → PUNP4_no_1_fwd_complex  (cytoplasm)

1417. PUNP4_no_1_rvs_complex_formation
   PAS_chr1-1_0132_folding → PUNP4_no_1_rvs_complex  (cytoplasm)

1418. PUNP5_no_1_fwd_complex_formation
   PAS_chr1-1_0132_folding → PUNP5_no_1_fwd_complex  (cytoplasm)

1419. PUNP5_no_1_rvs_complex_formation
   PAS_chr1-1_0132_folding → PUNP5_no_1_rvs_complex  (cytoplasm)

1420. PUNP6_no_1_fwd_complex_formation
   PAS_chr1-1_0132_folding → PUNP6_no_1_fwd_complex  (cytoplasm)

1421. PUNP6_no_1_rvs_complex_formation
   PAS_chr1-1_0132_folding → PUNP6_no_1_rvs_complex  (cytoplasm)

1422. PAS_chr1-1_0132 Misfolding (PAS_chr1-1_0132_misfold_c)
   PAS_chr1-1_0132_folding → PAS_chr1-1_0132_misfolding  (cytoplasm)

1423. PAS_chr1-1_0132 Misfolding (PAS_chr1-1_0132_degradation_misfolding_c)
   PAS_chr1-1_0132_misfolding → PAS_chr1-1_0132_subunit  (cytoplasm)

1424. r_PAS_chr1-1_0132_subunit_degradation
   399 H2O + 399 ATP + PAS_chr1-1_0132_subunit → 399 H+ + 399 Phosphate + 10 L-Glutamine + 17 L-Glutamate + 399 ADP + 9 L-Methionine + 23 L-Serine + 30 L-Alanine + 17 L-Aspartate + 29 Glycine + 9 L-Asparagine + 14 L-Arginine + 11 L-Phenylalanine + 8 L-Lysine + 8 L-Tyrosine + 15 L-Threonine + 2 L-Cysteine + 30 L-Leucine + 13 L-Histidine + 27 L-Valine + 18 L-Proline + 18 L-Isoleucine  (cytoplasm)

1425. r_PAS_chr1-1_0155_peptide_translation
   886 H2O + 443 ATP + 443 GTP + 5 L-Tyrosyl-tRNA(Tyr) + 16 L-Alanyl-tRNA(Ala) + 7 L-Arginyl-tRNA(Arg) + 6 L-Asparaginyl-tRNA(Asn) + L-Cysteinyl-tRNA(Cys) + 11 L-Glutaminyl-tRNA(Gln) + 14 Glycyl-tRNA(Gly) + 2 L-Histidyl-tRNA(His) + 8 L-Isoleucyl-tRNA(Ile) + 19 L-Leucyl-tRNA(Leu) + 32 L-Lysine-tRNA (Lys) + 2 L-Methionyl-tRNA (Met) + 5 L-Phenylalanyl-tRNA(Phe) + 13 L-Prolyl-tRNA(Pro) + 21 L-Seryl-tRNA(Ser) + 9 L-Threonyl-tRNA(Thr) + L-Tryptophanyl-tRNA(Trp) + 19 L-Valyl-tRNA(Val) + 11 L-Aspartyl-tRNA(Asp) + 19 L-Glutamyl-tRNA(Glu) → 886 H+ + 886 Phosphate + 443 ADP + 443 GDP + 5 tRNA(Tyr) + 16 tRNA(Ala) + 7 tRNA(Arg) + 6 tRNA(Asn) + tRNA(Cys) + 11 tRNA(Gln) + 14 tRNA(Gly) + 2 tRNA(His) + 8 tRNA(Ile) + 19 tRNA(Leu) + 32 tRNA(Lys) + 2 tRNA(Met) + 5 tRNA(Phe) + 13 tRNA(Pro) + 21 tRNA(Ser) + 9 tRNA(Thr) + tRNA(Trp) + 19 tRNA(Val) + 11 tRNA(Asp) + 19 tRNA (Glu) + PAS_chr1-1_0155_peptide  (cytoplasm)

1426. r_PAS_chr1-1_0158_peptide_translation
   1058 H2O + 529 ATP + 529 GTP + 8 L-Tyrosyl-tRNA(Tyr) + 31 L-Alanyl-tRNA(Ala) + 6 L-Arginyl-tRNA(Arg) + 16 L-Asparaginyl-tRNA(Asn) + 4 L-Cysteinyl-tRNA(Cys) + 7 L-Glutaminyl-tRNA(Gln) + 27 Glycyl-tRNA(Gly) + 7 L-Histidyl-tRNA(His) + 10 L-Isoleucyl-tRNA(Ile) + 24 L-Leucyl-tRNA(Leu) + 7 L-Lysine-tRNA (Lys) + 9 L-Methionyl-tRNA (Met) + 22 L-Phenylalanyl-tRNA(Phe) + 8 L-Prolyl-tRNA(Pro) + 16 L-Seryl-tRNA(Ser) + 18 L-Threonyl-tRNA(Thr) + 6 L-Tryptophanyl-tRNA(Trp) + 22 L-Valyl-tRNA(Val) + 6 L-Aspartyl-tRNA(Asp) + 10 L-Glutamyl-tRNA(Glu) → 1058 H+ + 1058 Phosphate + 529 ADP + 529 GDP + 8 tRNA(Tyr) + 31 tRNA(Ala) + 6 tRNA(Arg) + 16 tRNA(Asn) + 4 tRNA(Cys) + 7 tRNA(Gln) + 27 tRNA(Gly) + 7 tRNA(His) + 10 tRNA(Ile) + 24 tRNA(Leu) + 7 tRNA(Lys) + 9 tRNA(Met) + 22 tRNA(Phe) + 8 tRNA(Pro) + 16 tRNA(Ser) + 18 tRNA(Thr) + 6 tRNA(Trp) + 22 tRNA(Val) + 6 tRNA(Asp) + 10 tRNA (Glu) + PAS_chr1-1_0158_peptide  (cytoplasm)

1427. PAS_chr1-1_0158_Post_translation_PSTA_sec_RAC_complex
   PAS_chr1-1_0158_peptide → PAS_chr1-1_0158_translocate_1  (cytoplasm)

1428. PAS_chr1-1_0158_Post_translation_PSTA_sec_Ssa1_Ydj1_Snl1_complex
   H2O + ATP + PAS_chr1-1_0158_translocate_1 → H+ + Phosphate + ADP + PAS_chr1-1_0158_translocate_2  (cytoplasm)

1429. PAS_chr1-1_0158_Post_translation_PSTA_sec_SEC61SEC63C_complex
   PAS_chr1-1_0158_translocate_2 → PAS_chr1-1_0158_translocate_3  (cytoplasm)

1430. r_PAS_chr1-1_0163_peptide_translation
   1238 H2O + 619 ATP + 619 GTP + 12 L-Tyrosyl-tRNA(Tyr) + 14 L-Alanyl-tRNA(Ala) + 19 L-Arginyl-tRNA(Arg) + 24 L-Asparaginyl-tRNA(Asn) + 14 L-Cysteinyl-tRNA(Cys) + 10 L-Glutaminyl-tRNA(Gln) + 18 Glycyl-tRNA(Gly) + 9 L-Histidyl-tRNA(His) + 24 L-Isoleucyl-tRNA(Ile) + 33 L-Leucyl-tRNA(Leu) + 13 L-Lysine-tRNA (Lys) + 7 L-Methionyl-tRNA (Met) + 9 L-Phenylalanyl-tRNA(Phe) + 10 L-Prolyl-tRNA(Pro) + 33 L-Seryl-tRNA(Ser) + 15 L-Threonyl-tRNA(Thr) + L-Tryptophanyl-tRNA(Trp) + 15 L-Valyl-tRNA(Val) + 16 L-Aspartyl-tRNA(Asp) + 13 L-Glutamyl-tRNA(Glu) → 1238 H+ + 1238 Phosphate + 619 ADP + 619 GDP + 12 tRNA(Tyr) + 14 tRNA(Ala) + 19 tRNA(Arg) + 24 tRNA(Asn) + 14 tRNA(Cys) + 10 tRNA(Gln) + 18 tRNA(Gly) + 9 tRNA(His) + 24 tRNA(Ile) + 33 tRNA(Leu) + 13 tRNA(Lys) + 7 tRNA(Met) + 9 tRNA(Phe) + 10 tRNA(Pro) + 33 tRNA(Ser) + 15 tRNA(Thr) + tRNA(Trp) + 15 tRNA(Val) + 16 tRNA(Asp) + 13 tRNA (Glu) + PAS_chr1-1_0163_peptide  (cytoplasm)

1431. PAS_chr1-1_0163 folding into c (PAS_chr1-1_0163_folding_c)
   PAS_chr1-1_0163_peptide → PAS_chr1-1_0163_folding  (cytoplasm)

1432. DCTPD_no_1_fwd_complex_formation
   PAS_chr1-1_0163_folding → DCTPD_no_1_fwd_complex  (cytoplasm)

1433. DCMPDA_no_1_fwd_complex_formation
   PAS_chr1-1_0163_folding → DCMPDA_no_1_fwd_complex  (cytoplasm)

1434. DCMPDA_no_1_rvs_complex_formation
   PAS_chr1-1_0163_folding → DCMPDA_no_1_rvs_complex  (cytoplasm)

1435. PAS_chr1-1_0163 Misfolding (PAS_chr1-1_0163_misfold_c)
   PAS_chr1-1_0163_folding → PAS_chr1-1_0163_misfolding  (cytoplasm)

1436. PAS_chr1-1_0163 Misfolding (PAS_chr1-1_0163_degradation_misfolding_c)
   PAS_chr1-1_0163_misfolding → PAS_chr1-1_0163_subunit  (cytoplasm)

1437. r_PAS_chr1-1_0163_subunit_degradation
   400 H2O + 400 ATP + PAS_chr1-1_0163_subunit → 400 H+ + 400 Phosphate + 10 L-Glutamine + 13 L-Glutamate + 400 ADP + 7 L-Methionine + 33 L-Serine + 14 L-Alanine + 16 L-Aspartate + 18 Glycine + 24 L-Asparagine + 19 L-Arginine + L-Tryptophan + 9 L-Phenylalanine + 13 L-Lysine + 12 L-Tyrosine + 15 L-Threonine + 14 L-Cysteine + 33 L-Leucine + 9 L-Histidine + 15 L-Valine + 10 L-Proline + 24 L-Isoleucine  (cytoplasm)

1438. r_PAS_chr1-1_0164_peptide_translation
   942 H2O + 471 ATP + 471 GTP + 5 L-Tyrosyl-tRNA(Tyr) + 12 L-Alanyl-tRNA(Ala) + 4 L-Arginyl-tRNA(Arg) + 10 L-Asparaginyl-tRNA(Asn) + L-Cysteinyl-tRNA(Cys) + 8 L-Glutaminyl-tRNA(Gln) + 16 Glycyl-tRNA(Gly) + 6 L-Histidyl-tRNA(His) + 15 L-Isoleucyl-tRNA(Ile) + 23 L-Leucyl-tRNA(Leu) + 20 L-Lysine-tRNA (Lys) + 5 L-Methionyl-tRNA (Met) + 13 L-Phenylalanyl-tRNA(Phe) + 18 L-Prolyl-tRNA(Pro) + 14 L-Seryl-tRNA(Ser) + 12 L-Threonyl-tRNA(Thr) + L-Tryptophanyl-tRNA(Trp) + 23 L-Valyl-tRNA(Val) + 15 L-Aspartyl-tRNA(Asp) + 14 L-Glutamyl-tRNA(Glu) → 942 H+ + 942 Phosphate + 471 ADP + 471 GDP + 5 tRNA(Tyr) + 12 tRNA(Ala) + 4 tRNA(Arg) + 10 tRNA(Asn) + tRNA(Cys) + 8 tRNA(Gln) + 16 tRNA(Gly) + 6 tRNA(His) + 15 tRNA(Ile) + 23 tRNA(Leu) + 20 tRNA(Lys) + 5 tRNA(Met) + 13 tRNA(Phe) + 18 tRNA(Pro) + 14 tRNA(Ser) + 12 tRNA(Thr) + tRNA(Trp) + 23 tRNA(Val) + 15 tRNA(Asp) + 14 tRNA (Glu) + PAS_chr1-1_0164_peptide  (cytoplasm)

1439. PAS_chr1-1_0164 folding into c (PAS_chr1-1_0164_folding_c)
   PAS_chr1-1_0164_peptide → PAS_chr1-1_0164_folding  (cytoplasm)

1440. FUMAC_no_1_fwd_complex_formation
   PAS_chr1-1_0164_folding → FUMAC_no_1_fwd_complex  (cytoplasm)

1441. PAS_chr1-1_0164 Misfolding (PAS_chr1-1_0164_misfold_c)
   PAS_chr1-1_0164_folding → PAS_chr1-1_0164_misfolding  (cytoplasm)

1442. PAS_chr1-1_0164 Misfolding (PAS_chr1-1_0164_degradation_misfolding_c)
   PAS_chr1-1_0164_misfolding → PAS_chr1-1_0164_subunit  (cytoplasm)

1443. r_PAS_chr1-1_0164_subunit_degradation
   304 H2O + 304 ATP + PAS_chr1-1_0164_subunit → 304 H+ + 304 Phosphate + 8 L-Glutamine + 14 L-Glutamate + 304 ADP + 5 L-Methionine + 14 L-Serine + 12 L-Alanine + 15 L-Aspartate + 16 Glycine + 10 L-Asparagine + 4 L-Arginine + L-Tryptophan + 13 L-Phenylalanine + 20 L-Lysine + 5 L-Tyrosine + 12 L-Threonine + L-Cysteine + 23 L-Leucine + 6 L-Histidine + 23 L-Valine + 18 L-Proline + 15 L-Isoleucine  (cytoplasm)

1444. r_PAS_chr1-1_0169_peptide_translation
   922 H2O + 461 ATP + 461 GTP + 7 L-Tyrosyl-tRNA(Tyr) + 19 L-Alanyl-tRNA(Ala) + 15 L-Arginyl-tRNA(Arg) + 13 L-Asparaginyl-tRNA(Asn) + 2 L-Cysteinyl-tRNA(Cys) + 11 L-Glutaminyl-tRNA(Gln) + 15 Glycyl-tRNA(Gly) + 11 L-Histidyl-tRNA(His) + 11 L-Isoleucyl-tRNA(Ile) + 24 L-Leucyl-tRNA(Leu) + 11 L-Lysine-tRNA (Lys) + 8 L-Methionyl-tRNA (Met) + 4 L-Phenylalanyl-tRNA(Phe) + 7 L-Prolyl-tRNA(Pro) + 8 L-Seryl-tRNA(Ser) + 15 L-Threonyl-tRNA(Thr) + 4 L-Tryptophanyl-tRNA(Trp) + 17 L-Valyl-tRNA(Val) + 9 L-Aspartyl-tRNA(Asp) + 19 L-Glutamyl-tRNA(Glu) → 922 H+ + 922 Phosphate + 461 ADP + 461 GDP + 7 tRNA(Tyr) + 19 tRNA(Ala) + 15 tRNA(Arg) + 13 tRNA(Asn) + 2 tRNA(Cys) + 11 tRNA(Gln) + 15 tRNA(Gly) + 11 tRNA(His) + 11 tRNA(Ile) + 24 tRNA(Leu) + 11 tRNA(Lys) + 8 tRNA(Met) + 4 tRNA(Phe) + 7 tRNA(Pro) + 8 tRNA(Ser) + 15 tRNA(Thr) + 4 tRNA(Trp) + 17 tRNA(Val) + 9 tRNA(Asp) + 19 tRNA (Glu) + PAS_chr1-1_0169_peptide  (cytoplasm)

1445. r_PAS_chr1-1_0172_peptide_translation
   466 H2O + 233 ATP + 233 GTP + 6 L-Tyrosyl-tRNA(Tyr) + 7 L-Alanyl-tRNA(Ala) + 9 L-Arginyl-tRNA(Arg) + 5 L-Asparaginyl-tRNA(Asn) + 4 L-Cysteinyl-tRNA(Cys) + 6 L-Glutaminyl-tRNA(Gln) + 4 Glycyl-tRNA(Gly) + 4 L-Histidyl-tRNA(His) + 5 L-Isoleucyl-tRNA(Ile) + 12 L-Leucyl-tRNA(Leu) + 11 L-Lysine-tRNA (Lys) + 4 L-Methionyl-tRNA (Met) + L-Phenylalanyl-tRNA(Phe) + 4 L-Prolyl-tRNA(Pro) + 6 L-Seryl-tRNA(Ser) + 3 L-Threonyl-tRNA(Thr) + 2 L-Tryptophanyl-tRNA(Trp) + 4 L-Valyl-tRNA(Val) + 7 L-Aspartyl-tRNA(Asp) + 12 L-Glutamyl-tRNA(Glu) → 466 H+ + 466 Phosphate + 233 ADP + 233 GDP + 6 tRNA(Tyr) + 7 tRNA(Ala) + 9 tRNA(Arg) + 5 tRNA(Asn) + 4 tRNA(Cys) + 6 tRNA(Gln) + 4 tRNA(Gly) + 4 tRNA(His) + 5 tRNA(Ile) + 12 tRNA(Leu) + 11 tRNA(Lys) + 4 tRNA(Met) + tRNA(Phe) + 4 tRNA(Pro) + 6 tRNA(Ser) + 3 tRNA(Thr) + 2 tRNA(Trp) + 4 tRNA(Val) + 7 tRNA(Asp) + 12 tRNA (Glu) + PAS_chr1-1_0172_peptide  (cytoplasm)

1446. PAS_chr1-1_0172_Post_translation_PSTA_sec_RAC_complex
   PAS_chr1-1_0172_peptide → PAS_chr1-1_0172_translocate_1  (cytoplasm)

1447. PAS_chr1-1_0172_Post_translation_PSTA_sec_Ssa1_Ydj1_Snl1_complex
   H2O + ATP + PAS_chr1-1_0172_translocate_1 → H+ + Phosphate + ADP + PAS_chr1-1_0172_translocate_2  (cytoplasm)

1448. PAS_chr1-1_0172_Post_translation_PSTA_sec_SEC61SEC63C_complex
   PAS_chr1-1_0172_translocate_2 → PAS_chr1-1_0172_translocate_3  (cytoplasm)